Pathway: Nucleotide metabolism - Acinetobacter sp. TTH0-4
KEGG pathway att01232
Organism: Acinetobacter sp. TTH0-4 (Prokaryotes > Bacteria > other Gammaproteobacteria > Acinetobacter)
Projected from a reference pathway through KEGG orthologs, so not all of it need apply to this organism.
Only part of this genome's gene assignments is listed here.
Class: Pathway map

[Deoxyribonucleotide biosynthesis, ADP/GDP/CDP/UDP => dATP/dGTP/dCTP/dUTP (module M00053, complete in this genome)]
Step 1: ADP => dADP. dADP + Thioredoxin disulfide + H2O <=> Thioredoxin + ADP (R02017, EC 1.17.4.1). Catalysed by ribonucleoside-diphosphate reductase alpha chain: AMQ28_04590; ribonucleoside-diphosphate reductase beta chain: AMQ28_04595.
Step 2: dADP <=> dATP. ATP + dADP <=> ADP + dATP (R01137, EC 2.7.4.6). Catalysed by nucleoside-diphosphate kinase: AMQ28_05780.
Step 3: New starting compound: GDP => dGDP. dGDP + Thioredoxin disulfide + H2O <=> GDP + Thioredoxin (R02019, EC 1.17.4.1). Catalysed by ribonucleoside-diphosphate reductase alpha chain: AMQ28_04590; ribonucleoside-diphosphate reductase beta chain: AMQ28_04595.
Step 4: dGDP <=> dGTP. ATP + dGDP <=> ADP + dGTP (R01857, EC 2.7.4.6). Catalysed by nucleoside-diphosphate kinase: AMQ28_05780.
Step 5: New starting compound: CDP => dCDP. dCDP + Thioredoxin disulfide + H2O <=> Thioredoxin + CDP (R02024, EC 1.17.4.1). Catalysed by ribonucleoside-diphosphate reductase alpha chain: AMQ28_04590; ribonucleoside-diphosphate reductase beta chain: AMQ28_04595.
Step 6: dCDP <=> dCTP. ATP + dCDP <=> ADP + dCTP (R02326, EC 2.7.4.6). Catalysed by nucleoside-diphosphate kinase: AMQ28_05780.
Step 7: New starting compound: UDP <=> dUDP. dUDP + Thioredoxin disulfide + H2O <=> Thioredoxin + UDP (R02018, EC 1.17.4.1). Catalysed by ribonucleoside-diphosphate reductase alpha chain: AMQ28_04590; ribonucleoside-diphosphate reductase beta chain: AMQ28_04595.
Step 8: dUDP <=> dUTP. ATP + dUDP <=> ADP + dUTP (R02331, EC 2.7.4.6). Catalysed by nucleoside-diphosphate kinase: AMQ28_05780.

[Pyrimidine deoxyribonucleotide biosynthesis, UDP => dTTP (module M00938, complete in this genome)]
Step 1: UDP <=> dUDP. Reaction R02018 (AMQ28_04590, AMQ28_04595), as in step 7 of module M00053.
Step 2: dUDP <=> dUTP. Reaction R02331 (AMQ28_05780), as in step 8 of module M00053.
Step 3: dUTP => dUMP. dUTP + H2O <=> dUMP + Diphosphate (R02100, EC 3.6.1.23). Catalysed by dUTP diphosphatase: AMQ28_11520.
Step 4: dUMP => dTMP. dUMP + 5,10-Methylenetetrahydrofolate <=> Dihydrofolate + dTMP (R02101, EC 2.1.1.45). Catalysed by thymidylate synthase: AMQ28_05880.
Step 5: dTMP => dTDP. ATP + dTMP <=> ADP + dTDP (R02094, EC 2.7.4.9). Catalysed by dTMP kinase: AMQ28_02975.
Step 6: dTDP <=> dTTP. ATP + dTDP <=> ADP + dTTP (R02093, EC 2.7.4.6). Catalysed by nucleoside-diphosphate kinase: AMQ28_05780.

[Guanine ribonucleotide biosynthesis, IMP => GDP,GTP (module M00050, complete in this genome)]
Step 1: IMP => Xanthosine 5'-phosphate. IMP + NAD+ + H2O <=> Xanthosine 5'-phosphate + NADH + H+ (R01130, EC 1.1.1.205). Catalysed by IMP dehydrogenase: AMQ28_08675.
Step 2: Xanthosine 5'-phosphate => GMP. ATP + Xanthosine 5'-phosphate + Ammonia <=> AMP + Diphosphate + GMP (R01230, EC 6.3.5.2). Catalysed by GMP synthase (glutamine-hydrolysing): guaA (AMQ28_07240), AMQ28_13515. Alternatively: ATP + Xanthosine 5'-phosphate + L-Glutamine + H2O <=> AMP + Diphosphate + GMP + L-Glutamate (R01231, EC 6.3.5.2). Catalysed by GMP synthase (glutamine-hydrolysing): guaA, AMQ28_13515.
Step 3: GMP <=> GDP. ATP + GMP <=> ADP + GDP (R00332, EC 2.7.4.8). Catalysed by guanylate kinase: AMQ28_09835.
Step 4: GDP <=> GTP. ATP + GDP <=> ADP + GTP (R00330, EC 2.7.4.6). Catalysed by nucleoside-diphosphate kinase: AMQ28_05780.

[Pyrimidine ribonucleotide biosynthesis, UMP => UDP/UTP,CDP/CTP (module M00052, complete in this genome)]
Step 1: UMP <=> UDP. ATP + UMP <=> ADP + UDP (R00158, EC 2.7.4.22). Catalysed by uridylate kinase: AMQ28_13820.
Step 2: UDP <=> UTP. ATP + UDP <=> ADP + UTP (R00156, EC 2.7.4.6). Catalysed by nucleoside-diphosphate kinase: AMQ28_05780.
Step 3: UTP => CTP. ATP + UTP + Ammonia <=> ADP + Orthophosphate + CTP (R00571, EC 6.3.4.2). Catalysed by CTP synthase: pyrG (AMQ28_14240). Alternatively: ATP + UTP + L-Glutamine + H2O <=> ADP + Orthophosphate + CTP + L-Glutamate (R00573, EC 6.3.4.2). Catalysed by CTP synthase: pyrG.
Step 4: CTP <=> CDP. ATP + CDP <=> ADP + CTP (R00570, EC 2.7.4.6). Catalysed by nucleoside-diphosphate kinase: AMQ28_05780.

[Adenine ribonucleotide biosynthesis, IMP => ADP,ATP (module M00049, complete in this genome)]
Step 1: IMP => N6-(1,2-Dicarboxyethyl)-AMP. GTP + IMP + L-Aspartate <=> GDP + Orthophosphate + N6-(1,2-Dicarboxyethyl)-AMP (R01135, EC 6.3.4.4). Catalysed by adenylosuccinate synthase: AMQ28_02385.
Step 2: N6-(1,2-Dicarboxyethyl)-AMP => AMP. N6-(1,2-Dicarboxyethyl)-AMP <=> Fumarate + AMP (R01083, EC 4.3.2.2). Catalysed by adenylosuccinate lyase: AMQ28_02755.
Step 3: AMP <=> ADP. ATP + AMP <=> 2 ADP (R00127, EC 2.7.4.3). Catalysed by adenylate kinase: AMQ28_12405.
Step 4: ADP <=> ATP. ATP + NDP <=> ADP + Nucleoside triphosphate (R00331, EC 2.7.4.6). Catalysed by nucleoside-diphosphate kinase: AMQ28_05780.

[Adenine ribonucleotide degradation, AMP => Urate (module M00958, partly present)]
Step 1: AMP => IMP. Reaction R00181.
Step 2: IMP => Inosine. IMP + H2O <=> Inosine + Orthophosphate (R01126, EC 3.1.3.5). Catalysed by 5'/3'-nucleotidase: AMQ28_02715.
Step 3: From the substrate of step 1: AMP => Adenosine. AMP + H2O <=> Adenosine + Orthophosphate (R00183, EC 3.1.3.5). Catalysed by 5'/3'-nucleotidase: AMQ28_02715.
Step 4: Adenosine => Inosine. Adenosine + H2O <=> Inosine + Ammonia (R01560, EC 3.5.4.4). Catalysed by purine-nucleoside/S-methyl-5'-thioadenosine phosphorylase / adenosine deaminase: AMQ28_12140.
Step 5: Inosine <=> Hypoxanthine. Inosine + Orthophosphate <=> Hypoxanthine + alpha-D-Ribose 1-phosphate (R01863, EC 2.4.2.1). Catalysed by purine-nucleoside/S-methyl-5'-thioadenosine phosphorylase / adenosine deaminase: AMQ28_12140; purine/pyrimidine-nucleoside phosphorylase: AMQ28_06650.
Step 6: Hypoxanthine => Xanthine. Reaction R01768 or R01769.
Step 7: Xanthine => Urate. Reaction R02103 or R02107.

[Guanine ribonucleotide degradation, GMP => Urate (module M00959, partly present)]
Step 1: GMP => Guanosine. GMP + H2O <=> Guanosine + Orthophosphate (R01227, EC 3.1.3.5). Catalysed by 5'/3'-nucleotidase: AMQ28_02715.
Step 2: Guanosine <=> Guanine. Guanosine + Orthophosphate <=> Guanine + alpha-D-Ribose 1-phosphate (R02147, EC 2.4.2.1). Catalysed by purine-nucleoside/S-methyl-5'-thioadenosine phosphorylase / adenosine deaminase: AMQ28_12140; purine/pyrimidine-nucleoside phosphorylase: AMQ28_06650.
Step 3: Guanine => Xanthine. Guanine + H2O <=> Xanthine + Ammonia (R01676, EC 3.5.4.3). Catalysed by guanine deaminase: AMQ28_08145.
Step 4: Xanthine => Urate. Reaction R02103 or R02107.

[Further reactions]
  Adenine <=> AMP. AMP + Diphosphate <=> Adenine + 5-Phospho-alpha-D-ribose 1-diphosphate (R00190, EC 2.4.2.7). Catalysed by adenine phosphoribosyltransferase: AMQ28_03820.
  Adenine => Hypoxanthine. Adenine + H2O <=> Hypoxanthine + Ammonia (R01244, EC 3.5.4.2). Catalysed by adenine deaminase: AMQ28_02440.
  Hypoxanthine => IMP. IMP + Diphosphate <=> Hypoxanthine + 5-Phospho-alpha-D-ribose 1-diphosphate (R01132, EC 2.4.2.8). Catalysed by hypoxanthine phosphoribosyltransferase: AMQ28_08140.
  dGTP => Deoxyguanosine. dGTP + H2O <=> Deoxyguanosine + Triphosphate (R01856, EC 3.1.5.1). Catalysed by dGTPase: AMQ28_03095.
  dGMP => Deoxyguanosine. dGMP + H2O <=> Deoxyguanosine + Orthophosphate (R01968, EC 3.1.3.5). Catalysed by 5'/3'-nucleotidase: AMQ28_02715.
  Guanine => GMP. GMP + Diphosphate <=> Guanine + 5-Phospho-alpha-D-ribose 1-diphosphate (R01229, EC 2.4.2.22, 2.4.2.8). Catalysed by hypoxanthine phosphoribosyltransferase: AMQ28_08140; xanthine phosphoribosyltransferase: AMQ28_10430.
  dGMP <=> dGDP. ATP + dGMP <=> ADP + dGDP (R02090, EC 2.7.4.8). Catalysed by guanylate kinase: AMQ28_09835.
  Uracil => UMP. UMP + Diphosphate <=> Uracil + 5-Phospho-alpha-D-ribose 1-diphosphate (R00966, EC 2.4.2.9). Catalysed by uracil phosphoribosyltransferase: upp (AMQ28_04500).
  UMP => Uridine. UMP + H2O <=> Uridine + Orthophosphate (R00963, EC 3.1.3.5). Catalysed by 5'/3'-nucleotidase: AMQ28_02715.
  Uridine <=> Uracil. Uridine + Orthophosphate <=> Uracil + alpha-D-Ribose 1-phosphate (R01876, EC 2.4.2.2). Catalysed by purine/pyrimidine-nucleoside phosphorylase: AMQ28_06650.
  CMP => Cytidine. CMP + H2O <=> Cytidine + Orthophosphate (R00511, EC 3.1.3.5). Catalysed by 5'/3'-nucleotidase: AMQ28_02715.
  CMP <=> CDP. ATP + CMP <=> ADP + CDP (R00512, EC 2.7.4.25). Catalysed by CMP/dCMP kinase: AMQ28_01650.
  Cytidine <=> Cytosine. Cytidine + Orthophosphate <=> Cytosine + alpha-D-Ribose 1-phosphate (R02296, EC 2.4.2.2). Catalysed by purine/pyrimidine-nucleoside phosphorylase: AMQ28_06650.
  dUMP => dUDP. ATP + dUMP <=> ADP + dUDP (R02098, EC 2.7.4.9). Catalysed by dTMP kinase: AMQ28_02975.
  dUMP => Deoxyuridine. dUMP + H2O <=> Deoxyuridine + Orthophosphate (R02102, EC 3.1.3.5). Catalysed by 5'/3'-nucleotidase: AMQ28_02715.
  dCMP => Deoxycytidine. dCMP + H2O <=> Deoxycytidine + Orthophosphate (R01664, EC 3.1.3.5). Catalysed by 5'/3'-nucleotidase: AMQ28_02715.
  dCMP <=> dCDP. ATP + dCMP <=> ADP + dCDP (R01665, EC 2.7.4.25). Catalysed by CMP/dCMP kinase: AMQ28_01650.
  dCTP => dUTP. dCTP + H2O <=> dUTP + Ammonia (R02325, EC 3.5.4.13). Catalysed by dCTP deaminase: dcd (AMQ28_04215).
  dTMP => Thymidine. dTMP + H2O <=> Thymidine + Orthophosphate (R01569, EC 3.1.3.5). Catalysed by 5'/3'-nucleotidase: AMQ28_02715.
  Thymidine <=> Thymine. Thymidine + Orthophosphate <=> Thymine + 2-Deoxy-D-ribose 1-phosphate (R01570, EC 2.4.2.2). Catalysed by purine/pyrimidine-nucleoside phosphorylase: AMQ28_06650.
  dTTP => dTMP. dTTP + H2O <=> dTMP + Diphosphate (R11323, EC 3.6.1.9). Catalysed by nucleoside triphosphate diphosphatase: AMQ28_05730.
  Adenosine <=> Adenine. Adenosine + Orthophosphate <=> Adenine + alpha-D-Ribose 1-phosphate (R01561, EC 2.4.2.1). Catalysed by purine-nucleoside/S-methyl-5'-thioadenosine phosphorylase / adenosine deaminase: AMQ28_12140; purine/pyrimidine-nucleoside phosphorylase: AMQ28_06650.
  Xanthine => Xanthosine 5'-phosphate. Xanthosine 5'-phosphate + Diphosphate <=> Xanthine + 5-Phospho-alpha-D-ribose 1-diphosphate (R02142, EC 2.4.2.22, 2.4.2.8). Catalysed by hypoxanthine phosphoribosyltransferase: AMQ28_08140; xanthine phosphoribosyltransferase: AMQ28_10430.
  Xanthosine 5'-phosphate => Xanthosine. Xanthosine 5'-phosphate + H2O <=> Xanthosine + Orthophosphate (R02719, EC 3.1.3.5). Catalysed by 5'/3'-nucleotidase: AMQ28_02715.
  Xanthosine <=> Xanthine. Xanthosine + Orthophosphate <=> Xanthine + alpha-D-Ribose 1-phosphate (R02297, EC 2.4.2.1). Catalysed by purine/pyrimidine-nucleoside phosphorylase: AMQ28_06650.
  ATP => AMP. ATP + H2O <=> AMP + Diphosphate (R00087, EC 3.6.1.9). Catalysed by nucleoside triphosphate diphosphatase: AMQ28_05730.
  GTP => GMP. GTP + H2O <=> GMP + Diphosphate (R00426, EC 3.6.1.9). Catalysed by nucleoside triphosphate diphosphatase: AMQ28_05730.
  UTP => UMP. UTP + H2O <=> UMP + Diphosphate (R00662, EC 3.6.1.9). Catalysed by nucleoside triphosphate diphosphatase: AMQ28_05730.
  CTP => CMP. CTP + H2O <=> CMP + Diphosphate (R00515, EC 3.6.1.9). Catalysed by nucleoside triphosphate diphosphatase: AMQ28_05730.
  XTP => Xanthosine 5'-phosphate. XTP + H2O <=> Xanthosine 5'-phosphate + Diphosphate (R02720, EC 3.6.1.66). Catalysed by XTP/dITP diphosphohydrolase: AMQ28_05585.
  dIDP <=> dITP. ATP + dIDP <=> ADP + dITP (R03530, EC 2.7.4.6). Catalysed by nucleoside-diphosphate kinase: AMQ28_05780.
  dITP => 2'-Deoxyinosine 5'-phosphate. dITP + H2O <=> 2'-Deoxyinosine 5'-phosphate + Diphosphate (R03531, EC 3.6.1.66). Catalysed by XTP/dITP diphosphohydrolase: AMQ28_05585.
  2'-Deoxyinosine 5'-phosphate => Deoxyinosine. 2'-Deoxyinosine 5'-phosphate + H2O <=> Deoxyinosine + Orthophosphate (R12958, EC 3.1.3.5). Catalysed by 5'/3'-nucleotidase: AMQ28_02715.
  IDP <=> ITP. ATP + IDP <=> ADP + ITP (R00722, EC 2.7.4.6). Catalysed by nucleoside-diphosphate kinase: AMQ28_05780.
  dAMP <=> dADP. ATP + dAMP <=> ADP + dADP (R01547, EC 2.7.4.3). Catalysed by adenylate kinase: AMQ28_12405.
  dAMP => Deoxyadenosine. dAMP + H2O <=> Deoxyadenosine + Orthophosphate (R02088, EC 3.1.3.5). Catalysed by 5'/3'-nucleotidase: AMQ28_02715.

[Modules complete in this genome]
  Adenine ribonucleotide biosynthesis, IMP => ADP,ATP (M00049)
  Guanine ribonucleotide biosynthesis, IMP => GDP,GTP (M00050)
  Pyrimidine ribonucleotide biosynthesis, UMP => UDP/UTP,CDP/CTP (M00052)
  Deoxyribonucleotide biosynthesis, ADP/GDP/CDP/UDP => dATP/dGTP/dCTP/dUTP (M00053)
  Pyrimidine deoxyribonucleotide biosynthesis, UDP => dTTP (M00938)
